XR_BR (itsamit/BovineGut): Steroid biosynthesis
Organism: an organism or community that the file does not name
8 reactions and 2 genes.
The model file names no subsystems; reactions are grouped by the subsystem or pathway that their identifiers have in BiGG, VMH, KEGG or MetaCyc, so a group may be only a fragment of its pathway.

1. rxn07312 (rxn07312_c0br), EC 2.1.1.41
   Cycloartenol + S-Adenosyl-L-methionine <=> 24-Methylenecycloartanol + S-Adenosyl-homocysteine + H+  (c0br)
   Genes: fig|6666666.1104739.peg.877

2. S-Adenosyl-L-methionine:zymosterol C-methyltransferase (rxn03063_c0br), EC 2.1.1.41
   Zymosterol + S-Adenosyl-L-methionine <=> Fecosterol + S-Adenosyl-homocysteine + H+  (c0br)
   Genes: fig|6666666.1104739.peg.877

3. (S)-2,3-Epoxysqualene mutase (cyclizing, lanosterol-forming) (rxn02290_c0br), EC 5.4.99.7
   Lanosterol <=> Squalene 2,3-oxide  (c0br)
   Genes: unknown gene

4. Farnesyl-diphosphate:farnesyl-diphosphate farnesyltransferase (rxn00498_c0br), EC 2.5.1.-, 2.5.1.103, 2.5.1.21
   2 Farnesyldiphosphate => Presqualene diphosphate + PPi + H+  (c0br)

5. presqualene-diphosphate diphosphate-lyase (reducing, squalene-forming) (rxn02062_c0br), EC 1.3.1.96, 2.5.1.21
   NADPH + Presqualene diphosphate => NADP + PPi + Supraene  (c0br)

6. squalene,NADPH:oxygen oxidoreductase (2,3-epoxidizing) (rxn02063_c0br), EC 1.14.13.132, 1.14.99.7
   Reduced flavoprotein + O2 + H+ + Supraene => Oxidized flavoprotein + H2O + Squalene 2,3-oxide  (c0br)

7. rxn07312 (rxn07312_c0pr), EC 2.1.1.41
   Cycloartenol + S-Adenosyl-L-methionine <=> S-Adenosyl-homocysteine + 24-Methylenecycloartanol + H+  (c0pr)
   Genes: fig|6666666.670881.peg.1347

8. S-Adenosyl-L-methionine:zymosterol C-methyltransferase (rxn03063_c0pr), EC 2.1.1.41
   Zymosterol + S-Adenosyl-L-methionine <=> Fecosterol + S-Adenosyl-homocysteine + H+  (c0pr)
   Genes: fig|6666666.670881.peg.1347